Biotin biosynthesis in Klebsiella pneumoniae subsp. pneumoniae MGH 78578
Subsystem of Klebsiella pneumoniae MGH 78578 SEED model (ModelSEED/ProjectNotebooks), a genome-scale metabolic model of Klebsiella pneumoniae subsp. pneumoniae MGH 78578. It holds 4 reactions and 5 genes.

- L-Alanine + H+ + Pimeloyl-CoA => CoA + CO2 + 8-Amino-7-oxononanoate in the cytosol. 6-Carboxyhexanoyl-CoA:L-alanine C-carboxyhexanoyltransferase (EC 2.3.1.47), encoded by peg.814.
- S-Adenosyl-L-methionine + 8-Amino-7-oxononanoate <=> 7-8-Diaminononanoate + S-Adenosyl-4-methylthio-2-oxobutanoate in the cytosol. S-Adenosyl-L-methionine:8-amino-7-oxononanoate aminotransferase (EC 2.6.1.62), encoded by peg.812.
- ATP + CO2 + 7-8-Diaminononanoate => ADP + Phosphate + 3 H+ + Dethiobiotin in the cytosol. 7,8-Diaminononanoate:carbon-dioxide cyclo-ligase (EC 6.3.3.3), encoded by (peg.1586) or (peg.816).
- PPi + Biotinyl-5-AMP => ATP + H+ + BIOT in the cytosol. Biotin:CoA ligase (AMP-forming) (EC 6.2.1.11), encoded by peg.4379.

Genes: peg.814, peg.4379, peg.1586, peg.816, peg.812